Toluene degradation in Chlamydia trachomatis L1/1322/p2
Subsystem of Path2Models BMID000000142768, a genome-scale metabolic model of Chlamydia trachomatis L1/1322/p2. It holds 1 reaction and 1 gene.
The model assigns no subsystems; reactions are grouped by the KEGG pathway of their KEGG reaction, so a group may be only a fragment of its pathway. Arrows are two-way because the pipeline did not curate directions.

- H2O + 3-phenylphenol + NADP(+) ⇌ H(+) + dioxygen + NADPH + toluene in the intracellular. Toluene,NADPH:oxogen oxidoreductase (3-hydroxylating) (EC 1.14.13.-), encoded by L11322_00625.